Vitamin B6 metabolism in Acinetobacter baumannii strain 470.3358
Subsystem of iCN718 strain model 470.3358, a genome-scale metabolic model of Acinetobacter baumannii strain 470.3358. It holds 11 reactions and 7 genes.

1. Erythrose 4-phosphate dehydrogenase (E4PD), EC 1.2.1.72
   D-Erythrose 4-phosphate + H2O + Nicotinamide adenine dinucleotide <-> 4-Phospho-D-erythronate + 2 H+ + Nicotinamide adenine dinucleotide - reduced  (cytosol)
   Genes: ABAYE2594

2. Erythronate 4-phosphate (4per) dehydrogenase (PERD), EC 1.1.1.290
   4-Phospho-D-erythronate + Nicotinamide adenine dinucleotide <-> H+ + Nicotinamide adenine dinucleotide - reduced + 2-Oxo-3-hydroxy-4-phosphobutanoate  (cytosol)
   Genes: ABAYE0853

3. O-Phospho-4-hydroxy-L-threonine:2-oxoglutarate aminotransferase (OHPBAT), EC 2.6.1.52
   L-Glutamate + 2-Oxo-3-hydroxy-4-phosphobutanoate <-> 2-Oxoglutarate + O-Phospho-4-hydroxy-L-threonine  (cytosol)
   Genes: ABAYE0877

4. 4-Hydroxy-L-threonine synthase (4HTHRS), EC 4.2.3, 4.2.3.1
   H2O + O-Phospho-4-hydroxy-L-threonine -> 4-Hydroxy-L-threonine + Phosphate  (cytosol)
   Genes: ABAYE3531

5. HT44D
   H+ + Nicotinamide adenine dinucleotide + O-Phospho-4-hydroxy-L-threonine -> 3-Amino-2-oxopropyl phosphate + CO2 + Nicotinamide adenine dinucleotide - reduced  (cytosol)
   Genes: ABAYE0489

6. P5PSDP
   3-Amino-2-oxopropyl phosphate + 1-deoxy-D-xylulose 5-phosphate + Nicotinamide adenine dinucleotide -> CO2 + 2 H2O + H+ + Nicotinamide adenine dinucleotide - reduced + Pyridoxine 5'-phosphate + Phosphate  (cytosol)
   Genes: ABAYE0945

7. Pyridoxine 5'-phosphate oxidase (PDX5POi), EC 1.4.3.5
   O2 + Pyridoxine 5'-phosphate -> Hydrogen peroxide + Pyridoxal 5'-phosphate  (cytosol)
   Genes: ABAYE0168

8. Pyridoxal 5-phosphate phosphatase (PYDXPP), EC 3.1.3.74
   H2O + Pyridoxal 5'-phosphate -> Phosphate + Pyridoxal  (cytosol)

9. Pyridoxine oxidase (PYDXNO), EC 1.1.3.12, 1.4.3.5
   O2 + Pyridoxine <-> Hydrogen peroxide + Pyridoxal  (cytosol)
   Genes: ABAYE0168

10. Pyridoxal oxidase (PYDXO), EC 1.4.3.5
   2 H2O + Ammonium + 0.5 O2 + Pyridoxal <-> 2 Hydrogen peroxide + Pyridoxamine  (cytosol)
   Genes: ABAYE0168

11. Pyridoxamine 5'-phosphate oxidase (PYAM5PO), EC 1.4.3.5
   H2O + O2 + Pyridoxamine 5'-phosphate -> Hydrogen peroxide + Ammonium + Pyridoxal 5'-phosphate  (cytosol)
   Genes: ABAYE0168